Glycerophospholipid metabolism in Staphylococcus aureus subsp aureus TW20 (part 2 of 2)
Subsystem of AGORA2 Staphylococcus aureus subsp aureus TW20, a genome-scale metabolic model of Staphylococcus aureus subsp aureus TW20, version 2.01. It holds 161 reactions and 23 genes.

reaction | equation | compartment | EC | gene rule | PMID
PGSAI14: isotetradecanoyl-CDPdiacylglycerolsn-glycerol-3-phosphate 3-phosphatidyltransferase | CDP-1,2-diisotetradecanoylglycerol (12-methyl-tridecanoyl, iso-C14) + Glycerol 3-phosphate -> CMP + H+ + Phosphatidylglycerophosphate (12-methyltridecanoyl, iso-C14) | cytosol | 2.7.8.5 | SATW20_RS06855 | -
G3PATI15: isopentadecanoyl-glycerol-3-phosphate O-acyltransferase | Glycerol 3-phosphate + H+ + fa3coa,Iso-C15:0 CoA Isopentadecanoyl-CoA -> 1-isopentadecanoyl-sn-glycerol 3-phosphate (13-methyl-tetradecanoyl, iso-C15) + CoA | cytosol | 2.3.1.15 | SATW20_RS06565 and SATW20_RS07280 | -
ACOAAGPATI15: isopentadecanoyl-1-acylglycerol-3-phosphate O-acyltransferase | 1-isopentadecanoyl-sn-glycerol 3-phosphate (13-methyl-tetradecanoyl, iso-C15) + fa3coa,Iso-C15:0 CoA Isopentadecanoyl-CoA -> CoA + H+ + 1,2-diisopentadecanoyl-sn-glycerol 3-phosphate (13-methyl-tetradecanoyl, iso-C15) | cytosol | 2.3.1.51 | SATW20_RS09270 | -
DASYNI15: isopentadecanoyl-phosphatidate cytidylyltransferase | CTP + H+ + 1,2-diisopentadecanoyl-sn-glycerol 3-phosphate (13-methyl-tetradecanoyl, iso-C15) -> CDP-1,2-diisopentadecanoylglycerol (13-methyl-tetradecanoyl, iso-C15) + Diphosphate | cytosol | 2.7.7.41 | SATW20_RS06745 | -
PGSAI15: isopentadecanoyl-CDPdiacylglycerolsn-glycerol-3-phosphate 3-phosphatidyltransferase | CDP-1,2-diisopentadecanoylglycerol (13-methyl-tetradecanoyl, iso-C15) + Glycerol 3-phosphate -> CMP + H+ + Phosphatidylglycerophosphate (13-methyltetradecanoyl, iso-C15) | cytosol | 2.7.8.5 | SATW20_RS06855 | -
G3PATI16: isohexadecanoyl-glycerol-3-phosphate O-acyltransferase | Glycerol 3-phosphate + H+ + fa6coa,Iso-C16:0 CoA Isohexadecanoyl-CoA -> 1-isohexadecanoyl-sn-glycerol 3-phosphate (14-methyl-pentadecanoyl, iso-C16) + CoA | cytosol | 2.3.1.15 | SATW20_RS06565 and SATW20_RS07280 | -
ACOAAGPATI16: isohexadecanoyl-1-acylglycerol-3-phosphate O-acyltransferase | 1-isohexadecanoyl-sn-glycerol 3-phosphate (14-methyl-pentadecanoyl, iso-C16) + fa6coa,Iso-C16:0 CoA Isohexadecanoyl-CoA -> CoA + H+ + 1,2-diisohexadecanoyl-sn-glycerol 3-phosphate (14-methyl-pentadecanoyl, iso-C16) | cytosol | 2.3.1.51 | SATW20_RS09270 | -
DASYNI16: isohexadecanoyl-phosphatidate cytidylyltransferase | CTP + H+ + 1,2-diisohexadecanoyl-sn-glycerol 3-phosphate (14-methyl-pentadecanoyl, iso-C16) -> CDP-1,2-diisohexadecanoylglycerol (14-methyl-pentadecanoyl, iso-C16) + Diphosphate | cytosol | 2.7.7.41 | SATW20_RS06745 | -
PGSAI16: isohexadecanoyl-CDPdiacylglycerolsn-glycerol-3-phosphate 3-phosphatidyltransferase | CDP-1,2-diisohexadecanoylglycerol (14-methyl-pentadecanoyl, iso-C16) + Glycerol 3-phosphate -> CMP + H+ + Phosphatidylglycerophosphate (14-methylpentadecanoyl, iso-C16) | cytosol | 2.7.8.5 | SATW20_RS06855 | -
G3PATI17: isoheptadecanoyl-glycerol-3-phosphate O-acyltransferase | Glycerol 3-phosphate + fa11coa, Iso-C17:0 CoA Isoheptadecanoyl-CoA -> 1-isoheptadecanoyl-sn-glycerol 3-phosphate (15-methyl-hexadecanoyl, iso-C17) + CoA | cytosol | 2.3.1.15 | SATW20_RS07280 and SATW20_RS06565 | -
ACOAAGPATI17: isoheptadecanoyl-1-acylglycerol-3-phosphate O-acyltransferase | 1-isoheptadecanoyl-sn-glycerol 3-phosphate (15-methyl-hexadecanoyl, iso-C17) + fa11coa, Iso-C17:0 CoA Isoheptadecanoyl-CoA -> CoA + 1,2-diisoheptadecanoyl-sn-glycerol 3-phosphate (15-methyl-hexadecanoyl, iso-C17) | cytosol | 2.3.1.51 | SATW20_RS09270 | -
DASYNI17: isoheptadecanoyl-phosphatidate cytidylyltransferase | CTP + H+ + 1,2-diisoheptadecanoyl-sn-glycerol 3-phosphate (15-methyl-hexadecanoyl, iso-C17) -> CDP-1,2-diisoheptadecanoylglycerol (15-methyl-hexadecanoyl, iso-C17) + Diphosphate | cytosol | 2.7.7.41 | SATW20_RS06745 | -
PGSAI17: isoheptadecanoyl-CDPdiacylglycerolsn-glycerol-3-phosphate 3-phosphatidyltransferase | CDP-1,2-diisoheptadecanoylglycerol (15-methyl-hexadecanoyl, iso-C17) + Glycerol 3-phosphate -> CMP + H+ + Phosphatidylglycerophosphate (15-methyl-hexadecanoyl, iso-C17) | cytosol | 2.7.8.5 | SATW20_RS06855 | -
PGPPI17: isoheptadecanoyl-Phosphatidylglycerophosphate phosphohydrolase | H2O + Phosphatidylglycerophosphate (15-methyl-hexadecanoyl, iso-C17) -> Phosphatidylglycerol (15-methyl-hexadecanoyl, iso-C17) + phosphate | cytosol | 3.1.3.27 | - | -
PSSAI17: isoheptadecanoyl-CDPdiacylglycerol-serine O-phosphatidyltransferase | CDP-1,2-diisoheptadecanoylglycerol (15-methyl-hexadecanoyl, iso-C17) + L-serine -> CMP + H+ + Phosphatidylserine (15-methyl-hexadecanoyl, iso-C17) | cytosol | 2.7.8.8 | - | -
PSDI17: isoheptadecanoyl-phosphatidylserine decarboxylase | H+ + Phosphatidylserine (15-methyl-hexadecanoyl, iso-C17) -> CO2 + Phosphatidylethanolamine (15-methyl-hexadecanoyl, iso-C17) | cytosol | 4.1.1.65 | - | -
PAI17P: isoheptadecanoyl-phosphatidic acid phosphatase | H2O + 1,2-diisoheptadecanoyl-sn-glycerol 3-phosphate (15-methyl-hexadecanoyl, iso-C17) -> 1,2-Diisoheptadecanoyl-sn-glycerol + phosphate | cytosol | 3.1.3.4 | - | -
IHDGK: isoheptadecanoyl-Diacylglycerol kinase | 1,2-Diisoheptadecanoyl-sn-glycerol + ATP -> ADP + H+ + 1,2-diisoheptadecanoyl-sn-glycerol 3-phosphate (15-methyl-hexadecanoyl, iso-C17) | cytosol | 2.7.1.107 | SATW20_RS08435 | -
G3PCT: glycerol-3-phosphate cytidylyltransferase | CTP + Glycerol 3-phosphate + H+ -> CDPglycerol + Diphosphate | cytosol | 2.7.7.39 | SATW20_RS03820 | -
G3PD1: Glycerol-3-Phosphate Dehydrogenase (NAD) | Glycerol 3-phosphate + NAD+ <-> Dihydroxyacetone phosphate + H+ + NADH | cytosol | 1.1.1.94 | SATW20_RS07930 | -
ALKP: Alkaline Phosphatase | Dihydroxyacetone phosphate + H2O -> glycerone + phosphate | cytosol | 3.1.3.1 | SATW20_RS15230 | -
G3PD2: glycerol-3-phosphate dehydrogenase (NADP) | Glycerol 3-phosphate + NADP+ -> Dihydroxyacetone phosphate + H+ + NADPH | cytosol | 1.1.1.94 | SATW20_RS07930 | -
G3PD5: glycerol-3-phosphate dehydrogenase (ubiquinone-8) | Glycerol 3-phosphate + Ubiquinone-8 -> Dihydroxyacetone phosphate + Ubiquinol-8 | cytosol | 1.1.99.5 | SATW20_RS06940 | -
G3PD6: glycerol-3-phosphate dehydrogenase (menaquinone-8) | Glycerol 3-phosphate + Menaquinone 8 -> Dihydroxyacetone phosphate + Menaquinol 8 | cytosol | 1.1.99.5 | SATW20_RS06940 | -
G3PD7: glycerol-3-phosphate dehydrogenase (demethylmenaquinone-8) | 2-Demethylmenaquinone 8 + Glycerol 3-phosphate -> 2-Demethylmenaquinol 8 + Dihydroxyacetone phosphate | cytosol | 1.1.99.5 | SATW20_RS06940 | -
G3PD8i: glycerol 3 phosphate dehydrogenase FAD irreversible | FAD + Glycerol 3-phosphate -> Dihydroxyacetone phosphate + FADH2 | cytosol | - | SATW20_RS06940 | -
PSSA180: Phosphatidylserine syntase (n-C18:0) | CDP-1,2-dioctadecanoylglycerol + L-serine -> CMP + H+ + phosphatidylserine (dioctadecanoyl, n-C18:0) | cytosol | 2.7.8.8 | - | -
PSD180: Phosphatidylserine decarboxylase (n-C18:0) | H+ + phosphatidylserine (dioctadecanoyl, n-C18:0) -> CO2 + phosphatidylethanolamine (dioctadecanoyl, n-C18:0) | cytosol | 4.1.1.65 | - | -
AIPDUDPMG: anteisopentadecanoyl-UDP-glucosyltransferase (monoglucosyl) | 1,2-Dianteisopentadecanoyl-sn-glycerol + UDPglucose <-> H+ + Monoglucosyl-1,2 dianteisopentadecanoylglycerol + UDP | cytosol | - | SATW20_RS05425 | -
AIPDUDPG: anteisopentadecanoyl-UDP-glucosyltransferase (diglucosyl) | Monoglucosyl-1,2 dianteisopentadecanoylglycerol + UDPglucose <-> Diglucosyl-1,2 dianteisopentadecanoylglycerol + H+ + UDP | cytosol | - | SATW20_RS05425 | -
APAT: apolipoprotein N acyl transferase | Acetyl-CoA + H2O + 2,3,4,5-Tetrahydrodipicolinate <-> N Acetyl L 2 amino 6 oxopimelate + CoA | cytosol | 2.3.1.- | 663951.4.1110.peg | -
CHCOAL: 6-carboxyhexanoate-CoA ligase | ATP + CoA + Pimelate -> AMP + Pimeloyl-CoA + Diphosphate | cytosol | 6.2.1.14 | - | -
DAGK120: diacylglycerol kinase (n-C12:0) | 1,2-Diacyl-sn-glycerol (didodecanoyl, n-C12:0) + ATP -> ADP + H+ + 1,2-didodecanoyl-sn-glycerol 3-phosphate | cytosol | 2.7.1.107 | SATW20_RS08435 | -
DAGK140: diacylglycerol kinase (n-C14:0) | 1,2-Diacyl-sn-glycerol (ditetradecanoyl, n-C14:0) + ATP -> ADP + H+ + 1,2-ditetradecanoyl-sn-glycerol 3-phosphate | cytosol | 2.7.1.107 | SATW20_RS08435 | -
DAGK141: diacylglycerol kinase (n-C14:1) | 1,2-Diacyl-sn-glycerol (ditetradec-7-enoyl, n-C14:1) + ATP -> ADP + H+ + 1,2-ditetradec-7-enoyl-sn-glycerol 3-phosphate | cytosol | 2.7.1.107 | SATW20_RS08435 | -
DAGK160: diacylglycerol kinase (n-C16:0) | 1,2-Diacyl-sn-glycerol (dihexadecanoyl, n-C16:0) + ATP -> ADP + H+ + 1,2-dihexadecanoyl-sn-glycerol 3-phosphate | cytosol | 2.7.1.107 | SATW20_RS08435 | -
DAGK161: diacylglycerol kinase (n-C16:1) | 1,2-Diacyl-sn-glycerol (dihexadec-9-enoyl, n-C16:1) + ATP -> ADP + H+ + 1,2-dihexadec-9-enoyl-sn-glycerol 3-phosphate | cytosol | 2.7.1.107 | SATW20_RS08435 | -
DAGK181: diacylglycerol kinase (n-C18:1) | 1,2-Diacyl-sn-glycerol (dioctadec-11-enoyl, n-C18:1) + ATP -> ADP + H+ + 1,2-dioctadec-11-enoyl-sn-glycerol 3-phosphate | cytosol | 2.7.1.107 | SATW20_RS08435 | -
GPDDA1: Glycerophosphodiester Phosphodiesterase (Glycerophosphocholine) | sn-Glycero-3-phosphocholine + H2O -> Choline + Glycerol 3-phosphate + H+ | cytosol | 3.1.4.2, 3.1.4.46 | (SATW20_RS05980 or SATW20_RS00360) or (SATW20_RS05145 or SATW20_RS01175 or SATW20_RS09235) | -
IAPDGK: anteisopentadecanoyl-Diacylglycerol kinase | 1,2-Dianteisopentadecanoyl-sn-glycerol + ATP -> ADP + H+ + 1,2-dianteisopentadecanoyl-sn-glycerol 3-phosphate (12-methyl-tetradecanoyl, anteiso-C15) | cytosol | 2.7.1.107 | SATW20_RS08435 | -
IHXDGK: isohexadecanoyl-Diacylglycerol kinase | 1,2-Diisohexadecanoyl-sn-glycerol + ATP -> ADP + H+ + 1,2-diisohexadecanoyl-sn-glycerol 3-phosphate (14-methyl-pentadecanoyl, iso-C16) | cytosol | 2.7.1.107 | SATW20_RS08435 | -
IPDGK: isopentadecanoyl-Diacylglycerol kinase | 1,2-Diisopentadecanoyl-sn-glycerol + ATP -> ADP + H+ + 1,2-diisopentadecanoyl-sn-glycerol 3-phosphate (13-methyl-tetradecanoyl, iso-C15) | cytosol | 2.7.1.107 | SATW20_RS08435 | -
ITDGK: isotetradecanoyl-Diacylglycerol kinase | 1,2-Diisotetradecanoyl-sn-glycerol + ATP -> ADP + H+ + 1,2-diisotetradecanoyl-sn-glycerol 3-phosphate (12-methyl-tridecanoyl, iso-C14) | cytosol | 2.7.1.107 | SATW20_RS08435 | -
LPLIPAL1E120: Lysophospholipase L1 (2-acylglycerophosphoethanolamine, n-C12:0) | 1-Acyl-sn-glycero-3-phosphoethanolamine (n-C12:0) + H2O -> laurate + sn-Glycero-3-phosphoethanolamine + H+ | cytosol | 3.1.1.5 | SATW20_RS06945 or SATW20_RS09485 | -
GPDDA2: Glycerophosphodiester phosphodiesterase (Glycerophosphoethanolamine) | sn-Glycero-3-phosphoethanolamine + H2O -> Ethanolamine + Glycerol 3-phosphate + H+ | cytosol | 3.1.4.46 | (SATW20_RS05980 or SATW20_RS00360) or (SATW20_RS09235 or SATW20_RS01175 or SATW20_RS05145) | -
LPLIPAL1E140: Lysophospholipase L1 (2-acylglycerophosphoethanolamine, n-C14:0) | 1-Acyl-sn-glycero-3-phosphoethanolamine (n-C14:0) + H2O -> sn-Glycero-3-phosphoethanolamine + H+ + tetradecanoate (n-C14:0) | cytosol | 3.1.1.5 | SATW20_RS06945 or SATW20_RS09485 | -
LPLIPAL1E141: Lysophospholipase L1 (2-acylglycerophosphoethanolamine, n-C14:1) | 1-Acyl-sn-glycero-3-phosphoethanolamine (n-C14:1) + H2O -> sn-Glycero-3-phosphoethanolamine + H+ + tetradecenoate (n-C14:1) | cytosol | 3.1.1.5 | SATW20_RS09485 or SATW20_RS06945 | -
LPLIPAL1E160: Lysophospholipase L1 (2-acylglycerophosphoethanolamine, n-C16:0) | 1-Acyl-sn-glycero-3-phosphoethanolamine (n-C16:0) + H2O -> sn-Glycero-3-phosphoethanolamine + H+ + Hexadecanoate (n-C16:0) | cytosol | 3.1.1.5 | SATW20_RS06945 or SATW20_RS09485 | -
LPLIPAL1E161: Lysophospholipase L1 (2-acylglycerophosphoethanolamine, n-C16:1) | 1-Acyl-sn-glycero-3-phosphoethanolamine (n-C16:1) + H2O -> sn-Glycero-3-phosphoethanolamine + H+ + Hexadecenoate (n-C16:1) | cytosol | 3.1.1.5 | SATW20_RS06945 or SATW20_RS09485 | -
LPLIPAL1E180: Lysophospholipase L1 (2-acylglycerophosphoethanolamine, n-C18:0) | 1-Acyl-sn-glycero-3-phosphoethanolamine (n-C18:0) + H2O -> sn-Glycero-3-phosphoethanolamine + H+ + octadecanoate (n-C18:0) | cytosol | 3.1.1.5 | SATW20_RS06945 or SATW20_RS09485 | -
LPLIPAL1E181: Lysophospholipase L1 (2-acylglycerophosphoethanolamine, n-C18:1) | 1-Acyl-sn-glycero-3-phosphoethanolamine (n-C18:1) + H2O -> sn-Glycero-3-phosphoethanolamine + H+ + octadecenoate (n-C18:1) | cytosol | 3.1.1.5 | SATW20_RS09485 or SATW20_RS06945 | -
LPLIPAL1G120: Lysophospholipase L1 (2-acylglycerophosphoglycerol, n-C12:0) | 1-Acyl-sn-glycero-3-phosphoglycerol (n-C12:0) + H2O -> laurate + Glycerophosphoglycerol + H+ | cytosol | 3.1.1.5 | SATW20_RS06945 or SATW20_RS09485 | -
GPDDA4: Glycerophosphodiester phosphodiesterase (Glycerophosphoglycerol) | Glycerophosphoglycerol + H2O -> Glycerol 3-phosphate + Glycerol + H+ | cytosol | 3.1.4.46 | (SATW20_RS05980 or SATW20_RS00360) or (SATW20_RS05145 or SATW20_RS09235 or SATW20_RS01175) | -
LPLIPAL1G140: Lysophospholipase L1 (2-acylglycerophosphoglycerol, n-C14:0) | 1-Acyl-sn-glycero-3-phosphoglycerol (n-C14:0) + H2O -> Glycerophosphoglycerol + H+ + tetradecanoate (n-C14:0) | cytosol | 3.1.1.5 | SATW20_RS09485 or SATW20_RS06945 | -
LPLIPAL1G141: Lysophospholipase L1 (2-acylglycerophosphoglycerol, n-C14:1) | 1-Acyl-sn-glycero-3-phosphoglycerol (n-C14:1) + H2O -> Glycerophosphoglycerol + H+ + tetradecenoate (n-C14:1) | cytosol | 3.1.1.5 | SATW20_RS09485 or SATW20_RS06945 | -
LPLIPAL1G160: Lysophospholipase L1 (2-acylglycerophosphoglycerol, n-C16:0) | 1-Acyl-sn-glycero-3-phosphoglycerol (n-C16:0) + H2O -> Glycerophosphoglycerol + H+ + Hexadecanoate (n-C16:0) | cytosol | 3.1.1.5 | SATW20_RS09485 or SATW20_RS06945 | -
LPLIPAL1G161: Lysophospholipase L1 (2-acylglycerophosphoglycerol, n-C16:1) | 1-Acyl-sn-glycero-3-phosphoglycerol (n-C16:1) + H2O -> Glycerophosphoglycerol + H+ + Hexadecenoate (n-C16:1) | cytosol | 3.1.1.5 | SATW20_RS09485 or SATW20_RS06945 | -
LPLIPAL1G180: Lysophospholipase L1 (2-acylglycerophosphoglycerol, n-C18:0) | 1-Acyl-sn-glycero-3-phosphoglycerol (n-C18:0) + H2O -> Glycerophosphoglycerol + H+ + octadecanoate (n-C18:0) | cytosol | 3.1.1.5 | SATW20_RS09485 or SATW20_RS06945 | -
LPLIPAL1G181: Lysophospholipase L1 (2-acylglycerophosphoglycerol, n-C18:1) | 1-Acyl-sn-glycero-3-phosphoglycerol (n-C18:1) + H2O -> Glycerophosphoglycerol + H+ + octadecenoate (n-C18:1) | cytosol | 3.1.1.5 | SATW20_RS06945 or SATW20_RS09485 | -
LPLIPAL2A120: Lysophospholipase L2 (2-acylglycerophosphotidate, n-C12:0) | 2-dodecanoyl-sn-glycerol 3-phosphate + H2O -> laurate + Glycerol 3-phosphate + 2 H+ | cytosol | 3.1.1.5 | SATW20_RS09485 or SATW20_RS06945 | -
LPLIPAL2A140: Lysophospholipase L2 (2-acylglycerophosphotidate, n-C14:0) | 2-tetradecanoyl-sn-glycerol 3-phosphate + H2O -> Glycerol 3-phosphate + 2 H+ + tetradecanoate (n-C14:0) | cytosol | 3.1.1.5 | SATW20_RS09485 or SATW20_RS06945 | -
LPLIPAL2A141: Lysophospholipase L2 (2-acylglycerophosphotidate, n-C14:1) | 2-tetradec-7-enoyl-sn-glycerol 3-phosphate + H2O -> Glycerol 3-phosphate + 2 H+ + tetradecenoate (n-C14:1) | cytosol | 3.1.1.5 | SATW20_RS09485 or SATW20_RS06945 | -
LPLIPAL2A160: Lysophospholipase L2 (2-acylglycerophosphotidate, n-C16:0) | 2-hexadecanoyl-sn-glycerol 3-phosphate + H2O -> Glycerol 3-phosphate + 2 H+ + Hexadecanoate (n-C16:0) | cytosol | 3.1.1.5 | SATW20_RS06945 or SATW20_RS09485 | -
LPLIPAL2A161: Lysophospholipase L2 (2-acylglycerophosphotidate, n-C16:1) | 2-hexadec-9-enoyl-sn-glycerol 3-phosphate + H2O -> Glycerol 3-phosphate + 2 H+ + Hexadecenoate (n-C16:1) | cytosol | 3.1.1.5 | SATW20_RS09485 or SATW20_RS06945 | -
LPLIPAL2A180: Lysophospholipase L2 (2-acylglycerophosphotidate, n-C18:0) | 2-octadecanoyl-sn-glycerol 3-phosphate + H2O -> Glycerol 3-phosphate + 2 H+ + octadecanoate (n-C18:0) | cytosol | 3.1.1.5 | SATW20_RS09485 or SATW20_RS06945 | -
LPLIPAL2A181: Lysophospholipase L2 (2-acylglycerophosphotidate, n-C18:1) | 2-octadec-11-enoyl-sn-glycerol 3-phosphate + H2O -> Glycerol 3-phosphate + 2 H+ + octadecenoate (n-C18:1) | cytosol | 3.1.1.5 | SATW20_RS09485 or SATW20_RS06945 | -
LPLIPAL2E120: Lysophospholipase L2 (2-acylglycerophosphoethanolamine, n-C12:0) | 2-Acyl-sn-glycero-3-phosphoethanolamine (n-C12:0) + H2O -> laurate + sn-Glycero-3-phosphoethanolamine + H+ | cytosol | 3.1.1.5 | SATW20_RS06945 or SATW20_RS09485 | -
LPLIPAL2E140: Lysophospholipase L2 (2-acylglycerophosphoethanolamine, n-C14:0) | 2-Acyl-sn-glycero-3-phosphoethanolamine (n-C14:0) + H2O -> sn-Glycero-3-phosphoethanolamine + H+ + tetradecanoate (n-C14:0) | cytosol | 3.1.1.5 | SATW20_RS06945 or SATW20_RS09485 | -
LPLIPAL2E141: Lysophospholipase L2 (2-acylglycerophosphoethanolamine, n-C14:1) | 2-Acyl-sn-glycero-3-phosphoethanolamine (n-C14:1) + H2O -> sn-Glycero-3-phosphoethanolamine + H+ + tetradecenoate (n-C14:1) | cytosol | 3.1.1.5 | SATW20_RS09485 or SATW20_RS06945 | -
LPLIPAL2E160: Lysophospholipase L2 (2-acylglycerophosphoethanolamine, n-C16:0) | 2-Acyl-sn-glycero-3-phosphoethanolamine (n-C16:0) + H2O -> sn-Glycero-3-phosphoethanolamine + H+ + Hexadecanoate (n-C16:0) | cytosol | 3.1.1.5 | SATW20_RS09485 or SATW20_RS06945 | -
LPLIPAL2E161: Lysophospholipase L2 (2-acylglycerophosphoethanolamine, n-C16:1) | 2-Acyl-sn-glycero-3-phosphoethanolamine (n-C16:1) + H2O -> sn-Glycero-3-phosphoethanolamine + H+ + Hexadecenoate (n-C16:1) | cytosol | 3.1.1.5 | SATW20_RS09485 or SATW20_RS06945 | -
LPLIPAL2E180: Lysophospholipase L2 (2-acylglycerophosphoethanolamine, n-C18:0) | 2-Acyl-sn-glycero-3-phosphoethanolamine (n-C18:0) + H2O -> sn-Glycero-3-phosphoethanolamine + H+ + octadecanoate (n-C18:0) | cytosol | 3.1.1.5 | SATW20_RS09485 or SATW20_RS06945 | -
LPLIPAL2E181: Lysophospholipase L2 (2-acylglycerophosphoethanolamine, n-C18:1) | 2-Acyl-sn-glycero-3-phosphoethanolamine (n-C18:1) + H2O -> sn-Glycero-3-phosphoethanolamine + H+ + octadecenoate (n-C18:1) | cytosol | 3.1.1.5 | SATW20_RS09485 or SATW20_RS06945 | -
LPLIPAL2G120: Lysophospholipase L2 (2-acylglycerophosphoglycerol, n-C12:0) | 2-Acyl-sn-glycero-3-phosphoglycerol (n-C12:0) + H2O -> laurate + Glycerophosphoglycerol + H+ | cytosol | 3.1.1.5 | SATW20_RS09485 or SATW20_RS06945 | -
LPLIPAL2G140: Lysophospholipase L2 (2-acylglycerophosphoglycerol, n-C14:0) | 2-Acyl-sn-glycero-3-phosphoglycerol (n-C14:0) + H2O -> Glycerophosphoglycerol + H+ + tetradecanoate (n-C14:0) | cytosol | 3.1.1.5 | SATW20_RS09485 or SATW20_RS06945 | -
LPLIPAL2G141: Lysophospholipase L2 (2-acylglycerophosphoglycerol, n-C14:1) | 2-Acyl-sn-glycero-3-phosphoglycerol (n-C14:1) + H2O -> Glycerophosphoglycerol + H+ + tetradecenoate (n-C14:1) | cytosol | 3.1.1.5 | SATW20_RS06945 or SATW20_RS09485 | -
LPLIPAL2G160: Lysophospholipase L2 (2-acylglycerophosphoglycerol, n-C16:0) | 2-Acyl-sn-glycero-3-phosphoglycerol (n-C16:0) + H2O -> Glycerophosphoglycerol + H+ + Hexadecanoate (n-C16:0) | cytosol | 3.1.1.5 | SATW20_RS09485 or SATW20_RS06945 | -
LPLIPAL2G161: Lysophospholipase L2 (2-acylglycerophosphoglycerol, n-C16:1) | 2-Acyl-sn-glycero-3-phosphoglycerol (n-C16:1) + H2O -> Glycerophosphoglycerol + H+ + Hexadecenoate (n-C16:1) | cytosol | 3.1.1.5 | SATW20_RS06945 or SATW20_RS09485 | -
LPLIPAL2G180: Lysophospholipase L2 (2-acylglycerophosphoglycerol, n-C18:0) | 2-Acyl-sn-glycero-3-phosphoglycerol (n-C18:0) + H2O -> Glycerophosphoglycerol + H+ + octadecanoate (n-C18:0) | cytosol | 3.1.1.5 | SATW20_RS09485 or SATW20_RS06945 | -
LPLIPAL2G181: Lysophospholipase L2 (2-acylglycerophosphoglycerol, n-C18:1) | 2-Acyl-sn-glycero-3-phosphoglycerol (n-C18:1) + H2O -> Glycerophosphoglycerol + H+ + octadecenoate (n-C18:1) | cytosol | 3.1.1.5 | SATW20_RS09485 or SATW20_RS06945 | -